Phosphatidylethanolamine Biosynthesis PE(22:6(4Z,7Z,10Z,13Z,16Z,19Z)/20:5(5Z,8Z,11Z,14Z,17Z)) (SMP0015828, PW016700)

Organism: Homo sapiens
Category: Metabolite Pathway / Metabolic

Reactions
1. Ethanolamine + Adenosine triphosphate => Adenosine diphosphate + Hydrogen Ion + O-Phosphoethanolamine; enzyme: Choline kinase alpha (CHKA); EC 2.7.1.82
2. Cytidine triphosphate + O-Phosphoethanolamine => CDP-Ethanolamine + Pyrophosphate; enzyme: Ethanolamine-phosphate cytidylyltransferase (PCYT2); EC 2.7.7.14
3. CDP-Ethanolamine + DG(22:6(4Z,7Z,10Z,13Z,16Z,19Z)/20:5(5Z,8Z,11Z,14Z,17Z)/0:0) => Cytidine monophosphate + PE(22:6(4Z,7Z,10Z,13Z,16Z,19Z)/20:5(5Z,8Z,11Z,14Z,17Z)); enzyme: Choline/ethanolaminephosphotransferase 1 (CEPT1)
4. L-Serine + PC(22:6(4Z,7Z,10Z,13Z,16Z,19Z)/20:5(5Z,8Z,11Z,14Z,17Z)) => Choline + PS(22:6(4Z,7Z,10Z,13Z,16Z,19Z)/20:5(5Z,8Z,11Z,14Z,17Z)); enzyme: Phosphatidylserine synthase 1 (PTDSS1); EC 2.7.8.-
5. PS(22:6(4Z,7Z,10Z,13Z,16Z,19Z)/20:5(5Z,8Z,11Z,14Z,17Z)) => Carbon dioxide + PE(22:6(4Z,7Z,10Z,13Z,16Z,19Z)/20:5(5Z,8Z,11Z,14Z,17Z)); enzyme: Phosphatidylserine decarboxylase proenzyme (PISD)

Linked pathways
Phosphatidylcholine Biosynthesis via PC(22:6(4Z,7Z,10Z,13Z,16Z,19Z)/20:5(5Z,8Z,11Z,14Z,17Z))

Proteins
Phosphatidylserine synthase 1 (PTDSS1, P48651); Phosphatidylserine decarboxylase proenzyme (PISD, Q9UG56); Ethanolamine-phosphate cytidylyltransferase (PCYT2, Q99447); Choline/ethanolaminephosphotransferase 1 (CEPT1, Q9Y6K0); Choline kinase alpha (CHKA, P35790)

Metabolites
Adenosine diphosphate; Adenosine triphosphate; CDP-Ethanolamine; Carbon dioxide; Choline; Cytidine monophosphate; Cytidine triphosphate; DG(22:6(4Z,7Z,10Z,13Z,16Z,19Z)/20:5(5Z,8Z,11Z,14Z,17Z)/0:0); Ethanolamine; Hydrogen Ion; L-Serine; O-Phosphoethanolamine; PC(22:6(4Z,7Z,10Z,13Z,16Z,19Z)/20:5(5Z,8Z,11Z,14Z,17Z)); PE(22:6(4Z,7Z,10Z,13Z,16Z,19Z)/20:5(5Z,8Z,11Z,14Z,17Z)); PS(22:6(4Z,7Z,10Z,13Z,16Z,19Z)/20:5(5Z,8Z,11Z,14Z,17Z)); Pyrophosphate

Summary
Phosphatidylethanolamines (PE) are a class of phospholipids that incorporate a phosphoric acid headgroup into a diacylglycerol backbone. They are the second most abundant phospholipid in eukaryotic cell membranes, and contrary to phosphatidylcholine, it is concentrated with phosphatidylserine in the cell membrane's inner leaflet. In Homo sapiens, there exist two phosphatidylethanolamine biosynthesis pathways. In the visualization, all enzymes that are dark green in colour are membrane-localized. The first pathway synthesizes phosphatidylethanolamine from ethanolamine via the Kennedy pathway. First, the cytosol-localized enzyme choline/ethanolamine kinase catalyzes the conversion of choline into phosphocholine. Second, choline-phosphate cytidylyltransferase, localized to the endoplasmic reticulum membrane, catalyzes the conversion of phosphocholine to CDP-choline. Last, choline/ethanolaminephosphotransferase catalyzes phosphatidylcholine biosynthesis from CDP-choline. It requires either magnesium or manganese ions as cofactors. Phosphatidylethanolamine is also synthesized from phosphatidylserine at the mitochondrial inner membrane by phosphatidylserine decarboxylase. Phosphatidylserine, itself, is synthesized using a base-exchange reaction with phosphatidylcholine. This reaction is catalyzed by phosphatidylserine synthase which is located in the endoplasmic reticulum membrane.

References
PMID 22791820, PMID 10893425, PMID 19915674, PMID 1618328, PMID 16554811, PMID 15489334, PMID 9083101, PMID 14702039